SRR9205876.asm1 (Gibbons-Lab/2021_microbiome_course_data): NAD Metabolism
Organism: an organism or community that the file does not name
6 reactions and 6 genes.
The model file names no subsystems; reactions are grouped by the subsystem or pathway that their identifiers have in BiGG, VMH, KEGG or MetaCyc, so a group may be only a fragment of its pathway.

- Deamino-NAD+ + H2O => AMP + 2 H+ + Nicotinate D-ribonucleotide in the cytosol. Deamino-NAD+ nucleotidohydrolase (EC 3.6.1.22, 3.6.1.9), encoded by k141_48_3. KEGG R03004; MetaNetX MNXR97624.
- H2O + Nicotinate D-ribonucleotide => Nicotinate D-ribonucleoside + Phosphate in the cytosol. 5'-nucleotidase (EC 3.1.3.-, 3.1.3.5), encoded by k141_21_63. Rhea 30935, 30936; KEGG R03346; MetaNetX MNXR102027.
- ATP + Deamino-NAD+ + L-Glutamine + H2O => AMP + L-Glutamate + H+ + Nicotinamide adenine dinucleotide + Diphosphate in the cytosol. Nicotinate-mononucleotide adenylyltransferase (EC 6.3.5.1), encoded by k141_18_44 or k141_23_3. Rhea 24384, 24385; KEGG R00257; MetaNetX MNXR97678.
- H2O + NMN => Phosphate + N Ribosylnicotinamide in the cytosol. Nicotinamide ribonucleotide phosphohydrolase (EC 3.1.3.-, 3.1.3.5), encoded by k141_21_63. Rhea 30815, 30816; KEGG R02323; MetaNetX MNXR101970.
- Phosphate + N Ribosylnicotinamide <=> H+ + Nicotinamide + Alpha-D-Ribose 1-phosphate in the cytosol. Purine nucleoside phosphorylase (EC 2.4.2.1), encoded by k141_23_105 or k141_53_23. KEGG R02294; MetaNetX MNXR103048.
- H+ + Nicotinate + Alpha-D-Ribose 1-phosphate => Nicotinate D-ribonucleoside + Phosphate in the cytosol. Nucleotide phosphatase (EC 2.4.2.1), encoded by k141_23_105. KEGG R02295; MetaNetX MNXR102011.

Genes: k141_48_3, k141_18_44, k141_23_3, k141_21_63, k141_23_105, k141_53_23